Cardiolipin Biosynthesis CL(13:0/18:0/19:0/23:0) (SMP0195478)

Organism: Homo sapiens
Category: Metabolite Pathway / Metabolic

Summary
Cardiolipin (CL) is an important component of the inner mitochondrial membrane where it constitutes about 20% of the total lipid composition. It is essential for the optimal function of numerous enzymes that are involved in mitochondrial energy metabolism (Wikipedia). Cardiolipin biosynthesis occurs mainly in the mitochondria, but there also exists an alternative synthesis route for CDP-diacylglycerol that takes place in the endoplasmic reticulum. This second route may supplement this pathway. All membrane-localized enzymes are coloured dark green in the image. First, dihydroxyacetone phosphate (or glycerone phosphate) from glycolysis is used by the cytosolic enzyme glycerol-3-phosphate dehydrogenase [NAD(+)] to synthesize sn-glycerol 3-phosphate. Second, the mitochondrial outer membrane enzyme glycerol-3-phosphate acyltransferase esterifies an acyl-group to the sn-1 position of sn-glycerol 3-phosphate to form 1-acyl-sn-glycerol 3-phosphate (lysophosphatidic acid or LPA). Third, the enzyme 1-acyl-sn-glycerol-3-phosphate acyltransferase converts LPA into phosphatidic acid (PA or 1,2-diacyl-sn-glycerol 3-phosphate) by esterifying an acyl-group to the sn-2 position of the glycerol backbone. PA is then transferred to the inner mitochondrial membrane to continue cardiolipin synthesis. Fourth, magnesium-dependent phosphatidate cytidylyltransferase catalyzes the conversion of PA into CDP-diacylglycerol. Fifth, CDP-diacylglycerol--glycerol-3-phosphate 3-phosphatidyltransferase synthesizes phosphatidylglycerophosphate (PGP). Sixth, phosphatidylglycerophosphatase and protein-tyrosine phosphatase dephosphorylates PGP to form phosphatidylglycerol (PG). Last, cardiolipin synthase catalyzes the synthesis of cardiolipin by transferring a phosphatidyl group from a second CDP-diacylglycerol to PG. It requires a divalent metal cation cofactor.

References
PMID 16678169, PMID 21173190, PMID 22409430, PMID 18238778, PMID 16460752, PMID 24549054, PMID 7772607, PMID 14702039, PMID 17974005